Murein Biosynthesis in an organism or community that the file does not name
Subsystem of SRR9274816.asm1 (Gibbons-Lab/2021_microbiome_course_data), a genome-scale metabolic model of an organism or community that the file does not name. It holds 11 reactions and 5 genes.
The model file names no subsystems; reactions are grouped by the subsystem or pathway that their identifiers have in BiGG, VMH, KEGG or MetaCyc, so a group may be only a fragment of its pathway.

1. N-Acetylneuraminate pyruvate-lyase, EC 2.5.1.56
   N-Acetyl-D-mannosamine + H2O + Phosphoenolpyruvate <=> N-Acetylneuraminate + Phosphate  (cytosol)
   Rhea 19273, 19274; KEGG R01804; MetaNetX MNXR95297

2. Murein polymerizing transglycosylase
   2 Undecaprenyl-diphospho-N-acetylmuramoyl-(N-acetylglucosamine)-L-ala-D-glu-meso-2,6-diaminopimeloyl-D-ala-D-ala [cytosol] => 2 H+ [cytosol] + Two linked disacharide pentapeptide murein units (uncrosslinked, middle of chain) [periplasm] + 2 Undecaprenyl diphosphate [cytosol]
   Genes: k141_29_112 or k141_29_117 or k141_48_158 or k141_9_25 or (k141_29_112 and k141_48_158) or (k141_29_112 and k141_9_25)
   MetaNetX MNXR143249

3. Murein crosslinking transpeptidase 1A:(A2pm->D-ala) (periplasm)
   Two linked disacharide pentapeptide murein units (uncrosslinked, middle of chain) => D-Alanine + Two disacharide linked murein units, pentapeptide crosslinked tetrapeptide (A2pm->D-ala) (middle of chain)  (periplasm)
   Genes: k141_29_117 or k141_48_158 or k141_48_49 or k141_9_25 or (k141_48_49 and k141_9_25)
   MetaNetX MNXR101426

4. Murein L,D-carboxypeptidase (murein5px4p) (periplasm), EC 3.4.17.13
   H2O + Two disacharide linked murein units, pentapeptide crosslinked tetrapeptide (A2pm->D-ala) (middle of chain) => D-Alanyl-D-alanine + Two disacharide linked murein units, tripeptide crosslinked tetrapeptide (A2pm->D-ala) (middle of chain)  (periplasm)
   MetaNetX MNXR143237

5. Murein crosslinking transpeptidase 1B:(A2pm->A2pm) (periplasm)
   Two linked disacharide pentapeptide murein units (uncrosslinked, middle of chain) => D-Alanyl-D-alanine + Two disacharide linked murein units, pentapeptide corsslinked tripeptide (A2pm->A2pm) (middle of chain)  (periplasm)
   Genes: k141_48_158 or k141_48_49 or k141_9_25
   MetaNetX MNXR143204

6. Murein L,D-carboxypeptidase (murein5px3p) (periplasm), EC 3.4.17.13
   H2O + Two disacharide linked murein units, pentapeptide corsslinked tripeptide (A2pm->A2pm) (middle of chain) => D-Alanyl-D-alanine + Two disacharide linked murein units, tripeptide crosslinked tripeptide (A2pm->A2pm) (middle of chain)  (periplasm)
   MetaNetX MNXR143241

7. Murein D,D-carboxypeptidase (murein5p5p) (periplasm), EC 3.4.16.4
   H2O + Two linked disacharide pentapeptide murein units (uncrosslinked, middle of chain) => D-Alanine + Two linked disacharide pentapeptide and tetrapeptide murein units (uncrosslinked, middle of chain)  (periplasm)
   MetaNetX MNXR101431

8. Murein D,D-carboxypeptidase (murein5p4p) (periplasm), EC 3.4.16.4
   H2O + Two linked disacharide pentapeptide and tetrapeptide murein units (uncrosslinked, middle of chain) => D-Alanine + Two linked disacharide tetrapeptide murein units (uncrosslinked, middle of chain)  (periplasm)
   MetaNetX MNXR143208

9. Murein L,D-carboxypeptidase (murein5p5p) (periplasm), EC 3.4.17.13
   H2O + Two linked disacharide pentapeptide murein units (uncrosslinked, middle of chain) => D-Alanyl-D-alanine + Two linked disacharide pentapeptide and tripeptide murein units (uncrosslinked, middle of chain)  (periplasm)
   MetaNetX MNXR143239

10. Murein D,D-carboxypeptidase (murein5p3p) (periplasm), EC 3.4.16.4
   H2O + Two linked disacharide pentapeptide and tripeptide murein units (uncrosslinked, middle of chain) => D-Alanine + Two linked disacharide tetrapeptide and tripeptide murein units (uncrosslinked, middle of chain)  (periplasm)
   MetaNetX MNXR143209

11. Murein L,D-carboxypeptidase (murein4p3p) (periplasm), EC 3.4.17.13
   H2O + Two linked disacharide tetrapeptide and tripeptide murein units (uncrosslinked, middle of chain) => D-Alanine + Two linked disacharide tripeptide murein units (uncrosslinked, middle of chain)  (periplasm)
   MetaNetX MNXR143240